Propanoate metabolism - Campylobacter jejuni subsp. jejuni MTVDSCj20
KEGG pathway cjv00640
Organism: Campylobacter jejuni subsp. jejuni MTVDSCj20 (Prokaryotes > Bacteria > Campylobacterota > Campylobacter)
The steps and any description are KEGG's general ones. This genome's genes are matched to them by orthology.
Class: Metabolism > Carbohydrate metabolism

## Reactions
  (Z)-But-2-ene-1,2,3-tricarboxylate <=> (2S,3R)-3-Hydroxybutane-1,2,3-tricarboxylate. (2S,3R)-3-Hydroxybutane-1,2,3-tricarboxylate <=> (Z)-But-2-ene-1,2,3-tricarboxylate + H2O (R04425, EC 4.2.1.99). Catalysed by aconitate hydratase 2 / 2-methylisocitrate dehydratase: acnB (MTVDSCj20_0840).
  Propanoyl-CoA <=> Propionyladenylate. Propionyladenylate + CoA <=> AMP + Propanoyl-CoA (R00926, EC 6.2.1.1). Catalysed by acetyl-CoA synthetase: acs (MTVDSCj20_1497).
  Propionyladenylate <=> Propanoate. ATP + Propanoate <=> Diphosphate + Propionyladenylate (R01354, EC 6.2.1.1). Catalysed by acetyl-CoA synthetase: acs.
  Propanoyl phosphate <=> Propanoyl-CoA. Propanoyl-CoA + Orthophosphate <=> Propanoyl phosphate + CoA (R00921, EC 2.3.1.8). Catalysed by phosphate acetyltransferase: pta (MTVDSCj20_0711).
  Propanoate <=> Propanoyl phosphate. ATP + Propanoate <=> ADP + Propanoyl phosphate (R01353, EC 2.7.2.1). Catalysed by acetate kinase: ackA (MTVDSCj20_0712).
  Acetyl-CoA => Malonyl-CoA. ATP + Acetyl-CoA + HCO3- <=> ADP + Orthophosphate + Malonyl-CoA (R00742, EC 6.4.1.2). Catalysed by acetyl-CoA carboxylase, biotin carboxylase subunit: accC (MTVDSCj20_1296); acetyl-CoA carboxylase carboxyl transferase subunit alpha: accA (MTVDSCj20_0417); acetyl-CoA carboxylase carboxyl transferase subunit beta: accD (MTVDSCj20_0124); acetyl-CoA carboxylase biotin carboxyl carrier protein: accB (MTVDSCj20_1297).
  Succinate <=> Succinyl-CoA. ATP + Succinate + CoA <=> ADP + Orthophosphate + Succinyl-CoA (R00405, EC 6.2.1.5). Catalysed by succinyl-CoA synthetase alpha subunit: sucD (MTVDSCj20_0551); succinyl-CoA synthetase beta subunit: sucC (MTVDSCj20_0550).
  2-Hydroxybutanoic acid <=> 2-Oxobutanoate. 2-Hydroxybutanoic acid + NAD+ <=> 2-Oxobutanoate + NADH + H+ (R01000, EC 1.1.1.27). Catalysed by L-lactate dehydrogenase: MTVDSCj20_1172.

## Compounds on the reference map, across all species
Acetyl-CoA; Succinate; Thiamin diphosphate; Malonyl-CoA; Succinyl-CoA; beta-Alanine; Propanoyl-CoA; 2-Oxobutanoate; Glycerone phosphate; Propanoate; (S)-Lactate; 3-Oxopropanoate; (S)-Lactaldehyde; Propanal; Acrylic acid; Methylglyoxal; Propane-1,2-diol; (S)-Methylmalonyl-CoA; Propynoate; Lactoyl-CoA; Propenoyl-CoA; 3-Hydroxypropanoate; (R)-Methylmalonyl-CoA; Methylmalonate; 2-Methylcitrate; beta-Alanyl-CoA; Propanoyl phosphate; (Z)-But-2-ene-1,2,3-tricarboxylate; (2S,3R)-3-Hydroxybutane-1,2,3-tricarboxylate; Hydroxyacetone; 3-Hydroxypropionyl-CoA; Propane-1-ol; Propionyladenylate; 2-Hydroxybutanoic acid; 3-Oxopropionyl-CoA; (S)-Methylmalonate semialdehyde; Enzyme N6-(lipoyl)lysine; Enzyme N6-(dihydrolipoyl)lysine; 2-(alpha-Hydroxypropyl)thiamine diphosphate; Enzyme N6-(S-propyldihydrolipoyl)lysine; 2-Methyl-trans-aconitate

## Related pathways
  Glycolysis / Gluconeogenesis; Citrate cycle (TCA cycle); Glycine, serine and threonine metabolism; Cysteine and methionine metabolism; Valine, leucine and isoleucine degradation; beta-Alanine metabolism; Pyruvate metabolism; C5-Branched dibasic acid metabolism; Pantothenate and CoA biosynthesis
